One subsystem of AGORA2 Lactococcus lactis subsp lactis IO 1, a genome-scale metabolic model of Lactococcus lactis subsp lactis IO 1, version 2.01: 7 reactions and 6 genes.
Reactions are grouped by the subsystem they have in other AGORA2 strains.

1. 1-deoxy-D-xylulose 5-phosphate synthase, EC 4.1.3.37
   Glyceraldehyde 3-phosphate + proton + Pyruvate => Carbon dioxide + 1-deoxy-D-xylulose 5-phosphate  (cytoplasm)
   Genes: 1046624.4.1459.peg or 1046624.4.1723.peg
   MetaNetX MNXR55306

2. geranylgeranyltranstransferase, EC 2.5.1.81
   2-trans,6-trans,10-trans-geranylgeranyl diphosphate(3-) + Isopentenyl diphosphate => all-trans-Pentaprenyl diphosphate + Diphosphate  (cytoplasm)
   Genes: LILO_RS06845 or LILO_RS00800 or LILO_RS06840
   MetaNetX MNXR71442

3. trans-pentaprenyltranstransferase, EC 2.5.1.90
   Isopentenyl diphosphate + all-trans-Pentaprenyl diphosphate => all-trans-Hexaprenyl diphosphate + Diphosphate  (cytoplasm)
   Genes: LILO_RS00800 or LILO_RS06845 or LILO_RS06840
   MetaNetX MNXR74519

4. trans-hexaprenyltranstransferase, EC 2.5.1.30
   all-trans-Hexaprenyl diphosphate + Isopentenyl diphosphate => all-trans-Heptaprenyl diphosphate + Diphosphate  (cytoplasm)
   Genes: LILO_RS06840 and (LILO_RS06845 or LILO_RS00800)
   MetaNetX MNXR69238

5. all-trans-Heptaprenyltransferase, EC 2.5.1.90
   all-trans-Heptaprenyl diphosphate + Isopentenyl diphosphate => all-trans-Octaprenyl diphosphate + Diphosphate  (cytoplasm)
   MetaNetX MNXR74518

6. 2-C-methyl-D-erythritol 4-phosphate cytidylyltransferase, EC 2.7.7.60
   2-C-methyl-D-erythritol 4-phosphate + CTP + proton => 4-(cytidine 5-diphospho)-2-C-methyl-D-erythritol + Diphosphate  (cytoplasm)
   Genes: LILO_RS00950
   MetaNetX MNXR69431

7. prenyl transferase, EC 2.5.1.30
   Farnesyl diphosphate + 4 Isopentenyl diphosphate => all-trans-Heptaprenyl diphosphate + 4 Diphosphate  (cytoplasm)

Subsystem: Terpenoid backbone biosynthesis